Organism: Rattus norvegicus
Category: Metabolite Pathway / Metabolic

## Summary
A triglyceride (TG, triacylglycerol, TAG, or triacylglyceride) is an ester derived from glycerol and three fatty acids. Triglycerides are the main constituents of body fat in humans and other animals, as well as vegetable fat. They are also present in the blood to enable the bidirectional transference of adipose fat and blood glucose from the liver, and are a major component of human skin oils (Wikipedia). De novo biosynthesis of triglycerides is also known as the phosphatidic acid pathway, and it is mainly associated with the liver and adipose tissue. All membrane-localized enzymes are coloured dark green in the image. First, dihydroxyacetone phosphate (or glycerone phosphate) from glycolysis is used by the cytosolic enzyme glycerol-3-phosphate dehydrogenase [NAD(+)] to synthesize sn-glycerol 3-phosphate. Second, the mitochondrial outer membrane enzyme glycerol-3-phosphate acyltransferase esterifies an acyl-group to the sn-1 position of sn-glycerol 3-phosphate to form 1-acyl-sn-glycerol 3-phosphate (lysophosphatidic acid or LPA). The next three steps are localized to the endoplasmic reticulum membrane. The enzyme 1-acyl-sn-glycerol-3-phosphate acyltransferase converts LPA into phosphatidic acid (1,2-diacyl-sn-glycerol 3-phosphate) by esterifying an acyl-group to the sn-2 position of the glycerol backbone. Next, magnesium-dependent phosphatidate phosphatase catalyzes the conversion of phosphatidic acid into diacylglycerol. Last, the enzyme diacylglycerol O-acyltransferase synthesizes triacylglycerol from diacylglycerol and a fatty acyl-CoA.

## Proteins
Glycerol-3-phosphate dehydrogenase [NAD(+)] (Gpd1l, D3ZAP9); Glycerol-3-phosphate acyltransferase 2, mitochondrial (Gpat2, D3ZI76); 1-acylglycerol-3-phosphate O-acyltransferase 1; Lipin 2; Diacylglycerol O-acyltransferase 1 (Dgat1, Q9ERM3)

## Metabolites
Anteisopentadecanoyl-CoA; Coenzyme A; DG(20:0/17:0/0:0); Dihydroxyacetone phosphate; Eicosanoyl-CoA; Glycerol 3-phosphate; Heptadecanoyl-CoA; Hydrogen Ion; LPA(20:0/0:0); NAD; NADH; PA(20:0/17:0); Phosphate; TG(20:0/17:0/a-15:0); Water

## Reactions and transport
1. NADH + Dihydroxyacetone phosphate + Hydrogen Ion => NAD + Glycerol 3-phosphate; catalyst: Glycerol-3-phosphate dehydrogenase [NAD(+)], cytoplasmic (Gpd1l)
2. Eicosanoyl-CoA + Glycerol 3-phosphate => Coenzyme A + LPA(20:0/0:0); catalyst: Glycerol-3-phosphate acyltransferase 2, mitochondrial (Gpat2)
3. Transport: LPA(20:0/0:0) [Mitochondrial Outer Membrane] => LPA(20:0/0:0) [Endoplasmic Reticulum Membrane]
4. LPA(20:0/0:0) + Heptadecanoyl-CoA => Coenzyme A + PA(20:0/17:0); catalyst: 1-acylglycerol-3-phosphate O-acyltransferase 1
5. PA(20:0/17:0) + Water => DG(20:0/17:0/0:0) + Phosphate; catalyst: Lipin 2
6. DG(20:0/17:0/0:0) + Anteisopentadecanoyl-CoA => Coenzyme A + TG(20:0/17:0/a-15:0); catalyst: Diacylglycerol O-acyltransferase (Dgat1)

## Linked pathways
Glycolysis via Dihydroxyacetone phosphate

## References
PMID 15057822, PMID 22673903

Pathway: De Novo Triacylglycerol Biosynthesis TG(20:0/17:0/a-15:0) (SMP0105465, PW106506)